Vitamin B6 metabolism in Lactiplantibacillus plantarum
Subsystem of Lactobacillus plantarum strain Nizo2535 (Tjmoutinho/Lactobacillus), a genome-scale metabolic model of Lactiplantibacillus plantarum. It holds 7 reactions and 4 genes.
The model file names no subsystems; reactions are grouped by the subsystem or pathway that their identifiers have in BiGG, VMH, KEGG or MetaCyc, so a group may be only a fragment of its pathway.

1. D-erythrose 4-phosphate:NAD+ oxidoreductase (rxn01331_c), EC 1.2.1.72
   H2O + NAD + D-Erythrose4-phosphate => NADH + 2 H+ + 4-Phosphoerythronate  (cytosol)
   Genes: 1590_._207_._peg_._888

2. ATP:pyridoxal 5'-phosphotransferase (rxn00124_c), EC 2.7.1.35
   ATP + Pyridoxal <=> ADP + Pyridoxal phosphate + H+  (cytosol)
   Genes: 1590_._207_._peg_._3188

3. O-Phospho-4-hydroxy-L-threonine phospho-lyase (adding water) (rxn03446_c), EC 4.2.3.1
   H2O + 4-(Phosphonooxy)-threonine => Phosphate + 4-Hydroxy-L-threonine  (cytosol)
   Genes: 1590_._207_._peg_._1260

4. ATP:pyridoxine 5'-phosphotransferase (rxn01396_c), EC 2.7.1.-, 2.7.1.35
   ATP + Pyridoxol <=> ADP + H+ + Pyridoxine phosphate  (cytosol)
   Genes: 1590_._207_._peg_._3188

5. ATP:pyridoxal 5'-phosphotransferase (rxn01807_c), EC 2.7.1.35
   ATP + PM <=> ADP + H+ + Pyridoxamine phosphate  (cytosol)
   Genes: 1590_._207_._peg_._3188

6. O-Phospho-4-hydroxy-L-threonine:2-oxoglutarate aminotransferase (rxn03445_c), EC 2.6.1.52
   2-Oxoglutarate + 4-(Phosphonooxy)-threonine <=> L-Glutamate + 2-Oxo-3-hydroxy-4-phosphobutanoate  (cytosol)
   Genes: 1590_._207_._peg_._286

7. Pyridoxal 5-phosphate synthase (rxn05144_c)
   L-Glutamine + Glyceraldehyde3-phosphate + D-Ribulose5-phosphate => 3 H2O + Phosphate + Pyridoxal phosphate + L-Glutamate + H+  (cytosol)

Genes: 1590_._207_._peg_._888, 1590_._207_._peg_._3188, 1590_._207_._peg_._1260, 1590_._207_._peg_._286